Pathway: Ether lipid metabolism - Providencia stuartii BE2467
KEGG pathway psta00565
Organism: Providencia stuartii BE2467 (Prokaryotes > Bacteria > Enterobacteria > Providencia)
Genes are placed on KEGG's reference pathway by orthology. The organism may not use every step.
Only part of this genome's gene assignments is listed here.
Class: Metabolism > Lipid metabolism

[Reactions]
  O-1-Alk-1-enyl-2-acyl-sn-glycero-3-phosphoethanolamine => 1-(1-Alkenyl)-sn-glycero-3-phosphoethanolamine. O-1-Alk-1-enyl-2-acyl-sn-glycero-3-phosphoethanolamine + H2O <=> 1-(1-Alkenyl)-sn-glycero-3-phosphoethanolamine + Carboxylate (R07379, EC 3.1.1.4). Catalysed by phospholipase A1/A2: BGK56_14760.
  1-Radyl-2-acyl-sn-glycero-3-phosphocholine => 1-Organyl-2-lyso-sn-glycero-3-phosphocholine. 1-Radyl-2-acyl-sn-glycero-3-phosphocholine + H2O <=> 1-Organyl-2-lyso-sn-glycero-3-phosphocholine + Carboxylate (R07387, EC 3.1.1.4). Catalysed by phospholipase A1/A2: BGK56_14760.
